Cardiolipin Biosynthesis CL(10:0/14:1(11Z)/15:0/27:1(11Z)) (SMP0003505, PW004303)

Organism: Saccharomyces cerevisiae
Category: Metabolic

Summary
The biosynthesis of cardiolipin (CL) begins in the endoplasmic reticulum. Glycerone phosphate interacts with an NADPH resulting in the release of NADP and glycerol 3-phosphate. Glycerol 3-phosphate reacts with glycerol-3-phosphate O-acyltransferase resulting in the release of 1-acyl-sn-glycerol 3-phosphate (lysophosphatidic acid or LysoPA). The resulting compound reacts with an acyl-CoA via lysophosphatidate acyltransferase, resulting in the release of a phosphatidic acid (PA or 1,2-diacyl-sn-glycerol 3-phosphate). Phosphatidic acid is transported to the mitochondrial outer membrane. Once in, it gets transported into the mitochondrial inner membrane. The phosphatidic acid reacts with cytidine triphosphate through a phosphatidate cytidyltransferase resulting in the release of a CDP-diacylglycerol (CDP-DG). The resulting compound reacts with a glycerol 3-phosphate through a CDP-diacylglycerol-glycerol-3-phosphate 3-phosphatidyltransferase resulting in the release of cytidine monophosphate and phosphatidylglycerophosphate (PGP). PGP reacts with phosphatidylglycerophosphatase GEP4 resulting in the release of phosphatidylglycerol (PG). PG reacts with a CDP-DG through a cardiolipin synthase resulting in the release of CL and cytidine monophosphate. Cardiolipin remodelling begins with the removal of an acyl chain to form 1-monolysocardiolipin (1-MLCL) via the lipase Cld1p. This is followed by the enzyme Taz1p transferring an acyl chain from a phospholipid (e.g. phosphatidylcholine) to reform cardiolipin.

Steps
1. Hydrogen Ion + Glycerone phosphate + NADPH => NADP + Glycerol 3-phosphate
2. (2E)-Hexadecenoyl-CoA + Glycerol 3-phosphate => Coenzyme A + 1-palmitoylglycerol 3-phosphate; catalysed by Glycerol-3-phosphate O-acyltransferase (GPT2, SCT1)
3. Palmityl-CoA + 1-palmitoylglycerol 3-phosphate => Coenzyme A + PA(10:0/14:1(11Z)); catalysed by oleoyl-CoA: lysophosphatidate acyltransferase (LOA1, ALE1, TGL4, SLC1, TGL5)
4. Transport: PA(10:0/14:1(11Z)) [Endoplasmic Reticulum] => PA(10:0/14:1(11Z)) [Mitochondrial Outer Membrane]; transporter: ERMES COMPLEX (MMM1, MDM12, MDM10, MDM34)
5. Transport: PA(10:0/14:1(11Z)) [Mitochondrial Outer Membrane] => PA(10:0/14:1(11Z)) [Inner Membrane]; transporter: Ups1/Mdm35p heterodimer (UPS1, MDM35)
6. Cytidine triphosphate + Hydrogen Ion + PA(10:0/14:1(11Z)) => CDP-DG(10:0/14:1(11Z)) + Pyrophosphate; catalysed by Phosphatidate cytidylyltransferase (CDS1, TAM41); EC 2.7.7.41
7. CDP-DG(10:0/14:1(11Z)) + Glycerol 3-phosphate => Cytidine monophosphate + PGP(16:0/16:0) + Hydrogen Ion; catalysed by CDP-diacylglycerol--glycerol-3-phosphate 3-phosphatidyltransferase (PGS1); EC 2.7.8.5
8. Water + PGP(16:0/16:0) => PG(16:0/16:0) + Phosphate; catalysed by Phosphatidylglycerophosphatase GEP4, mitochondrial (GEP4); EC 3.1.3.27
9. PG(16:0/16:0) + CDP-DG(15:0/27:1(11Z)) => Cytidine monophosphate + Hydrogen Ion + CL(10:0/14:1(11Z)/15:0/27:1(11Z)); catalysed by Cardiolipin synthase (CMP-forming) (CRD1); EC 2.7.8.41
10. CL(10:0/14:1(11Z)/15:0/27:1(11Z)) => CL(10:0/14:1(11Z)/15:0/27:1(11Z)) (the change is not specified)
11. CL(10:0/14:1(11Z)/15:0/27:1(11Z)) => 1-MLCL(0:0/16:0/16:0/16:0); catalysed by lipase Cldp1 (CENPK1137D_3078)
12. 1-MLCL(0:0/16:0/16:0/16:0) => 2-MLCL(16:0/16:0/16:0/0:0)
13. 2-MLCL(16:0/16:0/16:0/0:0) => 2-MLCL(16:0/16:0/16:0/0:0) (the change is not specified)
14. 2-MLCL(16:0/16:0/16:0/0:0) => CL(10:0/14:1(11Z)/15:0/27:1(11Z)); catalysed by transacylase Taz1p (CENPK1137D_1833)

Proteins
Glycerol-3-phosphate O-acyltransferase 2 (GPT2, P36148); Glycerol-3-phosphate O-acyltransferase 1 (SCT1, P32784); acyl-CoA:lyso-phospholipid acyltransferase (ALE1, Q08548); Probable 1-acyl-sn-glycerol-3-phosphate acyltransferase (SLC1, P33333); Lipase 4 (TGL4, P36165); Lysophosphatidic acid:oleoyl-CoA acyltransferase 1 (LOA1, Q06508); Lipase 5 (TGL5, Q12043); CDP-diacylglycerol--glycerol-3-phosphate 3-phosphatidyltransferase (PGS1, P25578); Phosphatidate cytidylyltransferase, mitochondrial (TAM41, P53230); Phosphatidylglycerophosphatase GEP4, mitochondrial (GEP4, P38812); Protein UPS1, mitochondrial (UPS1, Q05776); Mitochondrial distribution and morphology protein 34 (MDM34, P53083); Phosphatidate cytidylyltransferase (CDS1, P38221); Mitochondrial distribution and morphology protein 35 (MDM35, O60200); Maintenance of mitochondrial morphology protein 1 (MMM1, P41800); Mitochondrial distribution and morphology protein 10 (MDM10, P18409); Mitochondrial distribution and morphology protein 12 (MDM12, Q92328); Cardiolipin synthase (CMP-forming) (CRD1, Q07560); lipase Cldp1 (CENPK1137D_3078, N1P9W4); transacylase Taz1p (CENPK1137D_1833, N1NWI7)

Metabolites
(2E)-Hexadecenoyl-CoA; 1-MLCL(0:0/16:0/16:0/16:0); 1-palmitoylglycerol 3-phosphate; 2-MLCL(16:0/16:0/16:0/0:0); CDP-DG(10:0/14:1(11Z)); CDP-DG(15:0/27:1(11Z)); CL(10:0/14:1(11Z)/15:0/27:1(11Z)); Coenzyme A; Cytidine monophosphate; Cytidine triphosphate; Glycerol 3-phosphate; Glycerone phosphate; Hydrogen Ion; NADP; NADPH; PA(10:0/14:1(11Z)); PG(16:0/16:0); PGP(16:0/16:0); Palmityl-CoA; Phosphate; Pyrophosphate; Water